One subsystem of AGORA2 Enterococcus faecalis ERV62, a genome-scale metabolic model of Enterococcus faecalis ERV62, version 2.01: 5 reactions and 12 genes.

reaction | equation | compartment | EC | gene rule | PMID
CDP-3,6-dideoxy-D-glucose 2-epimerase | CDP-3,6-dideoxy-D-glucose <=> CDP-3,6-dideoxy-D-mannose | cytosol | - | HMPREF1335_RS05955 or WP_002415852.1 | -
Glucose-1-Phosphate Thymidylyltransferase | dTTP + D-Glucose 1-phosphate + H+ => dTDP-glucose(2-) + Diphosphate | cytosol | 2.7.7.24 | WP_002364387.1 or HMPREF1335_RS17800 | -
DTDPglucose 4, 6-Dehydratase | dTDP-glucose(2-) => dTDP-4-dehydro-6-deoxy-alpha-D-glucose(2-) + H2O | cytosol | 4.2.1.46 | HMPREF1335_RS17810 or HMPREF1335_RS17900 or WP_002383751.1 or WP_002359895.1 | -
ADP:D-ribose-5-phosphate adenylyltransferase | ADP + H+ + alpha-D-Ribose 5-phosphate <=> ADPribose + phosphate | cytosol | - | WP_010715108.1 or HMPREF1335_RS11615 | -
ATP:D-ribose-5-phosphate 1-phosphotransferase | ATP + alpha-D-Ribose 5-phosphate <=> ADP + H+ + D-Ribose 1,5-bisphosphate | cytosol | - | HMPREF1335_RS13700 or WP_002356618.1 | -

Genes: HMPREF1335_RS05955, WP_002415852.1, WP_002364387.1, HMPREF1335_RS17800, WP_010715108.1, HMPREF1335_RS11615, HMPREF1335_RS13700, WP_002356618.1, HMPREF1335_RS17810, HMPREF1335_RS17900, WP_002383751.1, WP_002359895.1

Subsystem: Nucleotide sugar metabolism